Ascorbate and aldarate metabolism - Bacillus velezensis NAU-B3
KEGG pathway bamb00053
Organism: Bacillus velezensis NAU-B3 (Prokaryotes > Bacteria > Bacilli > Bacillus)
Derived from the reference map by orthology, which does not show that the pathway is active here.
Class: Metabolism > Carbohydrate metabolism

## Reactions
  UDP-glucose => UDP-glucuronate. UDP-glucose + H2O + 2 NAD+ <=> UDP-glucuronate + 2 NADH + 2 H+ (R00286, EC 1.1.1.22). Catalysed by UDPglucose 6-dehydrogenase: tuaD (BAPNAU_3470), ywqF (BAPNAU_3540).
  L-Ribulose 5-phosphate <=> D-Xylulose 5-phosphate (R05850, EC 5.1.3.4). Catalysed by L-ribulose-5-phosphate 4-epimerase: araD (BAPNAU_0969).
  D-Glucuronolactone <=> D-Glucarate. D-Glucuronolactone + NAD+ + 2 H2O <=> D-Glucarate + NADH + H+ (R02957, EC 1.2.1.3). Catalysed by aldehyde dehydrogenase (NAD+): ywdH (BAPNAU_0889), dhaS (BAPNAU_1840), aldX (BAPNAU_3879).
  2,5-Dioxopentanoate <=> 2-Oxoglutarate. 2,5-Dioxopentanoate + NADP+ + H2O <=> 2-Oxoglutarate + NADPH + H+ (R00264, EC 1.2.1.3). Catalysed by aldehyde dehydrogenase (NAD+): ywdH, dhaS, aldX.
